SRR9205675.asm1 (Gibbons-Lab/2021_microbiome_course_data): Carbohydrate Metabolism
Organism: an organism or community that the file does not name
9 reactions and 4 genes.
The model file names no subsystems; reactions are grouped by the subsystem or pathway that their identifiers have in BiGG, VMH, KEGG or MetaCyc, so a group may be only a fragment of its pathway.

1. 6-phospho-beta-galactosidase
   H2O + Lactose-6-phosphate ⇌ D-Galactose 6-phosphate + Beta-D-Glucose  (cytosol)

2. ATP D-glucose 6-phosphotransferase
   ATP + Beta-D-Glucose → ADP + Beta D glucose 6 phosphate + H+  (cytosol)
   Genes: k141_41_16

3. Alpha-D-Glucose 1-epimerase
   D-Glucose ⇌ Beta-D-Glucose  (cytosol)

4. Acetate CoA ligase AMP-forming
   Acetate + ATP → Acetyl adenylate + Diphosphate  (cytosol)
   Genes: k141_145_193

5. Acetyl adenylate CoA ligase AMP-forming
   Acetyl adenylate + CoA ⇌ Acetyl-CoA + AMP  (cytosol)
   Genes: k141_145_193

6. Gluconokinase
   ATP + D-Gluconate → 6-Phospho-D-gluconate + ADP + H+  (cytosol)

7. Aldose 1-epimerase, EC 5.1.3.3
   Alpha D-glucose ⇌ D-Glucose  (cytosol)
   Genes: k141_63_99

8. Hexokinase (D-glucose:ATP)
   ATP + D-Glucose → ADP + D-Glucose 6-phosphate + H+  (cytosol)
   Genes: k141_41_16

9. Ribokinase reversible
   ATP + D-Ribose → ADP + Alpha-D-Ribose 5-phosphate + H+  (cytosol)
   Genes: k141_108_59